A KEGG organism pathway
Organism: Acidovorax carolinensis P4 (Prokaryotes > Bacteria > Betaproteobacteria > Acidovorax)
Genes are placed on KEGG's reference pathway by orthology. The organism may not use every step.
Only part of this genome's gene assignments is listed here.

Reaction sequence 1
Step 1: Acetyl-CoA + Oxaloacetate <=> Citrate. Citrate + CoA <=> Acetyl-CoA + H2O + Oxaloacetate (R00351, EC 2.3.3.1, 2.3.3.5). Catalysed by citrate synthase: CBP36_06715, CBP36_20365, CBP36_20440, CBP36_20900; 2-methylcitrate synthase: CBP36_19000.
Step 2: Citrate => Isocitrate. Citrate <=> cis-Aconitate + H2O (R01325, EC 4.2.1.3). Catalysed by aconitate hydratase: acnA (CBP36_05185); aconitate hydratase 2 / 2-methylisocitrate dehydratase: CBP36_06765. Then: Isocitrate <=> cis-Aconitate + H2O (R01900, EC 4.2.1.3). Catalysed by aconitate hydratase: acnA; aconitate hydratase 2 / 2-methylisocitrate dehydratase: CBP36_06765. Alternatively: Citrate <=> Isocitrate (R01324, EC 4.2.1.3). Catalysed by aconitate hydratase: acnA; aconitate hydratase 2 / 2-methylisocitrate dehydratase: CBP36_06765.
Step 3: Isocitrate => 2-Oxoglutarate. Isocitrate + NADP+ <=> Oxalosuccinate + NADPH + H+ (R01899, EC 1.1.1.42). Catalysed by isocitrate dehydrogenase: CBP36_09130, CBP36_09135. Then: Oxalosuccinate <=> 2-Oxoglutarate + CO2 (R00268, EC 1.1.1.42). Catalysed by isocitrate dehydrogenase: CBP36_09130, CBP36_09135. Alternatively: Isocitrate + NADP+ <=> 2-Oxoglutarate + CO2 + NADPH + H+ (R00267, EC 1.1.1.42). Catalysed by isocitrate dehydrogenase: CBP36_09130, CBP36_09135.
Step 4: 2-Oxoglutarate + Enzyme N6-(lipoyl)lysine => [Dihydrolipoyllysine-residue succinyltransferase] S-succinyldihydrolipoyllysine. 2-Oxoglutarate + Thiamin diphosphate <=> 3-Carboxy-1-hydroxypropyl-ThPP + CO2 (R00621, EC 1.2.4.2). Catalysed by 2-oxoglutarate dehydrogenase E1 component: CBP36_08815. Then: 3-Carboxy-1-hydroxypropyl-ThPP + Enzyme N6-(lipoyl)lysine <=> [Dihydrolipoyllysine-residue succinyltransferase] S-succinyldihydrolipoyllysine + Thiamin diphosphate (R03316, EC 1.2.4.2). Catalysed by 2-oxoglutarate dehydrogenase E1 component: CBP36_08815. Alternatively: 2-Oxoglutarate + Enzyme N6-(lipoyl)lysine <=> [Dihydrolipoyllysine-residue succinyltransferase] S-succinyldihydrolipoyllysine + CO2 (R01700, EC 1.2.4.2). Catalysed by 2-oxoglutarate dehydrogenase E1 component: CBP36_08815.
Step 5: [Dihydrolipoyllysine-residue succinyltransferase] S-succinyldihydrolipoyllysine => Succinyl-CoA + Enzyme N6-(dihydrolipoyl)lysine. Succinyl-CoA + Enzyme N6-(dihydrolipoyl)lysine <=> CoA + [Dihydrolipoyllysine-residue succinyltransferase] S-succinyldihydrolipoyllysine (R02570, EC 2.3.1.61). Catalysed by 2-oxoglutarate dehydrogenase E2 component (dihydrolipoamide succinyltransferase): CBP36_08820.
Step 6: Enzyme N6-(dihydrolipoyl)lysine => Enzyme N6-(lipoyl)lysine. Enzyme N6-(dihydrolipoyl)lysine + NAD+ <=> Enzyme N6-(lipoyl)lysine + NADH + H+ (R07618, EC 1.8.1.4). Catalysed by dihydrolipoyl dehydrogenase: CBP36_08825, CBP36_09805, CBP36_10210.
Step 7: Succinyl-CoA <=> Succinate. ATP + Succinate + CoA <=> ADP + Orthophosphate + Succinyl-CoA (R00405, EC 6.2.1.5). Catalysed by succinyl-CoA synthetase alpha subunit: CBP36_18720; succinyl-CoA synthetase beta subunit: CBP36_18725. Alternatively: Succinyl-CoA + Acetate <=> Acetyl-CoA + Succinate (R10343, EC 2.8.3.18). Catalysed by succinyl-CoA:acetate CoA-transferase: CBP36_00345.
Step 8: Succinate <=> Fumarate. Quinone + Succinate <=> Hydroquinone + Fumarate (R02164, EC 1.3.5.1). Catalysed by succinate dehydrogenase flavoprotein subunit: CBP36_06730; succinate dehydrogenase iron-sulfur subunit: sdhB (CBP36_06725); succinate dehydrogenase cytochrome b subunit: CBP36_06740; succinate dehydrogenase membrane anchor subunit: CBP36_06735.
Step 9: Fumarate <=> (S)-Malate. (S)-Malate <=> Fumarate + H2O (R01082, EC 4.2.1.2). Catalysed by fumarate hydratase, class I: CBP36_08075; fumarate hydratase, class II: CBP36_08080.
Step 10: (S)-Malate <=> Oxaloacetate. (S)-Malate + NAD+ <=> Oxaloacetate + NADH + H+ (R00342, EC 1.1.1.37). Catalysed by malate dehydrogenase: CBP36_06750.

Reaction sequence 2
Step 1: Oxaloacetate + Propanoyl-CoA <=> 2-Methylcitrate. 2-Methylcitrate + CoA <=> Propanoyl-CoA + Oxaloacetate + H2O (R00931, EC 2.3.3.5). Catalysed by 2-methylcitrate synthase: CBP36_19000.
Step 2: 2-Methylcitrate => 2-Methyl-trans-aconitate. 2-Methylcitrate <=> 2-Methyl-trans-aconitate + H2O (R11263, EC 4.2.1.117). Catalysed by 2-methylcitrate dehydratase (2-methyl-trans-aconitate forming): CBP36_19005.
Step 3: 2-Methyl-trans-aconitate <=> (Z)-But-2-ene-1,2,3-tricarboxylate (R11264, EC 5.3.3.-). Catalysed by 2-methylaconitate isomerase: CBP36_19010.
Step 4: (Z)-But-2-ene-1,2,3-tricarboxylate <=> (2S,3R)-3-Hydroxybutane-1,2,3-tricarboxylate. (2S,3R)-3-Hydroxybutane-1,2,3-tricarboxylate <=> (Z)-But-2-ene-1,2,3-tricarboxylate + H2O (R04425, EC 4.2.1.99). Catalysed by aconitate hydratase 2 / 2-methylisocitrate dehydratase: CBP36_06765; aconitate hydratase A / 2-methylisocitrate dehydratase: acnA.
Step 5: (2S,3R)-3-Hydroxybutane-1,2,3-tricarboxylate <=> Succinate. (2S,3R)-3-Hydroxybutane-1,2,3-tricarboxylate <=> Pyruvate + Succinate (R00409, EC 4.1.3.30). Catalysed by isocitrate/methylisocitrate lyase: CBP36_11045; methylisocitrate lyase: CBP36_07200.
Step 6: Succinate <=> Fumarate. Reaction R02164 (CBP36_06730, sdhB, CBP36_06740, CBP36_06735), as in step 8 of reaction sequence 1.
Step 7: Fumarate <=> (S)-Malate. Reaction R01082 (CBP36_08075, CBP36_08080), as in step 9 of reaction sequence 1.
Step 8: (S)-Malate <=> Oxaloacetate. Reaction R00342 (CBP36_06750), as in step 10 of reaction sequence 1.

Reaction sequence 3
Step 1: Acetyl-CoA + Oxaloacetate <=> Citrate. Reaction R00351 (CBP36_06715, CBP36_20365, CBP36_20440, CBP36_20900, CBP36_19000), as in step 1 of reaction sequence 1.
Step 2: Citrate => cis-Aconitate. Reaction R01325 (acnA, CBP36_06765), as in step 2 of reaction sequence 1.
Step 3: cis-Aconitate => Isocitrate. Reaction R01900 (acnA, CBP36_06765), as in step 2 of reaction sequence 1.
Step 4: Isocitrate => Glyoxylate. Isocitrate <=> Succinate + Glyoxylate (R00479, EC 4.1.3.1). Catalysed by isocitrate/methylisocitrate lyase: CBP36_11045.
Step 5: Acetyl-CoA + Glyoxylate <=> (S)-Malate. (S)-Malate + CoA <=> Acetyl-CoA + H2O + Glyoxylate (R00472, EC 2.3.3.9). Catalysed by malate synthase: CBP36_17750.
Step 6: (S)-Malate <=> Oxaloacetate. Reaction R00342 (CBP36_06750), as in step 10 of reaction sequence 1.

Reaction sequence 4 (genes listed for only part of it)
Step 1: Glycerone phosphate <=> D-Glyceraldehyde 3-phosphate. Reaction R01015.
Step 2: D-Glyceraldehyde 3-phosphate <=> 3-Phospho-D-glyceroyl phosphate. Reaction R01061 or R01063.
Step 3: 3-Phospho-D-glyceroyl phosphate <=> 3-Phospho-D-glycerate. ATP + 3-Phospho-D-glycerate <=> ADP + 3-Phospho-D-glyceroyl phosphate (R01512, EC 2.7.2.3). Catalysed by phosphoglycerate kinase: CBP36_18475.
Step 4: 3-Phospho-D-glycerate <=> 2-Phospho-D-glycerate. 2-Phospho-D-glycerate <=> 3-Phospho-D-glycerate (R01518, EC 5.4.2.11). Catalysed by 2,3-bisphosphoglycerate-dependent phosphoglycerate mutase: gpmA (CBP36_04530); 2,3-bisphosphoglycerate-dependent phosphoglycerate mutase: CBP36_02785, CBP36_15205.
Step 5: 2-Phospho-D-glycerate <=> Phosphoenolpyruvate. 2-Phospho-D-glycerate <=> Phosphoenolpyruvate + H2O (R00658, EC 4.2.1.11). Catalysed by enolase 1/2/3: CBP36_13610.
Step 6: Phosphoenolpyruvate => Pyruvate. ATP + Pyruvate <=> ADP + Phosphoenolpyruvate (R00200, EC 2.7.1.40). Catalysed by pyruvate kinase: CBP36_18045.

Reaction sequence 5
Step 1: Glycine + Lipoylprotein <=> [Protein]-S8-aminomethyldihydrolipoyllysine + CO2 (R03425, EC 1.4.4.2). Catalysed by glycine cleavage system P protein (glycine dehydrogenase): CBP36_10610.
Step 2: [Protein]-S8-aminomethyldihydrolipoyllysine + Tetrahydrofolate <=> Dihydrolipoylprotein + 5,10-Methylenetetrahydrofolate + Ammonia (R04125, EC 2.1.2.10). Catalysed by glycine cleavage system T protein (aminomethyltransferase): gcvT (CBP36_10600).
Step 3: Dihydrolipoylprotein => Lipoylprotein. Dihydrolipoylprotein + NAD+ <=> Lipoylprotein + NADH + H+ (R03815, EC 1.8.1.4). Catalysed by dihydrolipoyl dehydrogenase: CBP36_08825, CBP36_09805, CBP36_10210.
Step 4: From the substrate of step 2: Glycine + Tetrahydrofolate => Ammonia + 5,10-Methylenetetrahydrofolate. Glycine + Tetrahydrofolate + NAD+ <=> 5,10-Methylenetetrahydrofolate + Ammonia + CO2 + NADH + H+ (R01221, EC 1.4.1.27). Catalysed by glycine cleavage system P protein (glycine dehydrogenase): CBP36_10610; dihydrolipoyl dehydrogenase: CBP36_08825, CBP36_09805, CBP36_10210; glycine cleavage system T protein (aminomethyltransferase): gcvT; glycine cleavage system H protein: CBP36_10605.

Reaction sequence 6
Step 1: 3-Phospho-D-glycerate => 3-Phosphonooxypyruvate. 3-Phospho-D-glycerate + NAD+ <=> 3-Phosphonooxypyruvate + NADH + H+ (R01513, EC 1.1.1.95). Catalysed by D-3-phosphoglycerate dehydrogenase / 2-oxoglutarate reductase: CBP36_09065, CBP36_15310.
Step 2: 3-Phosphonooxypyruvate => O-Phospho-L-serine. O-Phospho-L-serine + 2-Oxoglutarate <=> 3-Phosphonooxypyruvate + L-Glutamate (R04173, EC 2.6.1.52). Catalysed by phosphoserine aminotransferase: CBP36_08745.
Step 3: O-Phospho-L-serine => L-Serine. O-Phospho-L-serine + H2O <=> L-Serine + Orthophosphate (R00582, EC 3.1.3.3). Catalysed by phosphoserine phosphatase: CBP36_08460.

Reaction sequence 7
Step 1: L-Serine => O-Acetyl-L-serine. L-Serine + Acetyl-CoA <=> O-Acetyl-L-serine + CoA (R00586, EC 2.3.1.30). Catalysed by serine O-acetyltransferase: CBP36_06415.
Step 2: O-Acetyl-L-serine + Hydrogen sulfide => L-Cysteine. O-Acetyl-L-serine + Hydrogen sulfide <=> L-Cysteine + Acetate (R00897, EC 2.5.1.47). Catalysed by cysteine synthase: CBP36_03325.

Reaction sequence 8
Step 1: Acetyl-CoA <=> Acetyl phosphate. Acetyl-CoA + Orthophosphate <=> CoA + Acetyl phosphate (R00230, EC 2.3.1.8). Catalysed by phosphate acetyltransferase: CBP36_17650.
Step 2: Acetyl phosphate <=> Acetate. ATP + Acetate <=> ADP + Acetyl phosphate (R00315, EC 2.7.2.1). Catalysed by acetate kinase: CBP36_07780, CBP36_17655.

Reaction sequence 9
Step 1: (S)-Malate <=> Pyruvate + CO2. (S)-Malate + NADP+ <=> Pyruvate + CO2 + NADPH + H+ (R00216, EC 1.1.1.40). Catalysed by malate dehydrogenase (oxaloacetate-decarboxylating)(NADP+): CBP36_04935, CBP36_18270.
Step 2: Pyruvate => Phosphoenolpyruvate. ATP + Pyruvate + Orthophosphate <=> AMP + Phosphoenolpyruvate + Diphosphate (R00206, EC 2.7.9.1). Catalysed by pyruvate, orthophosphate dikinase: CBP36_14905.

Reaction sequence 10 (genes listed for only part of it)
Step 1: Acetyl-CoA <=> Pyruvate. Reaction R01196 or R10866.
Step 2: Pyruvate => Phosphoenolpyruvate. ATP + Pyruvate + H2O <=> AMP + Phosphoenolpyruvate + Orthophosphate (R00199, EC 2.7.9.2). Catalysed by pyruvate, water dikinase: CBP36_13450. Alternatively: Reaction R00206 (CBP36_14905), as in step 2 of reaction sequence 9.
Step 3: Phosphoenolpyruvate => Oxaloacetate. Orthophosphate + Oxaloacetate <=> H2O + Phosphoenolpyruvate + CO2 (R00345, EC 4.1.1.31). Catalysed by phosphoenolpyruvate carboxylase: CBP36_06115.
Step 4: Oxaloacetate <=> (S)-Malate. Reaction R00342 (CBP36_06750), as in step 10 of reaction sequence 1.
Step 5: (S)-Malate <=> Fumarate. Reaction R01082 (CBP36_08075, CBP36_08080), as in step 9 of reaction sequence 1.
Step 6: Fumarate <=> Succinate. Reaction R02164 (CBP36_06730, sdhB, CBP36_06740, CBP36_06735), as in step 8 of reaction sequence 1.
Step 7: Succinate <=> Succinyl-CoA. Reaction R00405 (CBP36_18720, CBP36_18725), as in step 7 of reaction sequence 1.
Step 8: Succinyl-CoA <=> 2-Oxoglutarate. Reaction R01197.
Step 9: 2-Oxoglutarate <=> Isocitrate. Reaction R00267 (CBP36_09130, CBP36_09135), as in step 3 of reaction sequence 1.
Step 10: Isocitrate => cis-Aconitate. Reaction R01900 (acnA, CBP36_06765), as in step 2 of reaction sequence 1.
Step 11: cis-Aconitate => Citrate. Reaction R01325 (acnA, CBP36_06765), as in step 2 of reaction sequence 1.
Step 12: Citrate => (3S)-Citryl-CoA. Reaction R01322.
Step 13: (3S)-Citryl-CoA => Oxaloacetate + Acetyl-CoA. Reaction R00354.

Reaction sequence 11 (genes listed for only part of it)
Step 1: alpha-D-Glucose => alpha-D-Glucose 6-phosphate. Reaction R01786 or R02189 or R09085.
Step 2: alpha-D-Glucose 6-phosphate <=> D-Fructose 6-phosphate. Reaction R13199.
Step 3: D-Fructose 6-phosphate => D-Fructose 1,6-bisphosphate. ATP + D-Fructose 6-phosphate <=> ADP + D-Fructose 1,6-bisphosphate (R00756, EC 2.7.1.11). Catalysed by 6-phosphofructokinase 2: CBP36_17265.
Step 4: D-Fructose 1,6-bisphosphate <=> Glycerone phosphate + D-Glyceraldehyde 3-phosphate (R01068, EC 4.1.2.13). Catalysed by fructose-bisphosphate aldolase, class II: CBP36_18025.
Step 5: Glycerone phosphate <=> D-Glyceraldehyde 3-phosphate. Reaction R01015.
Step 6: D-Glyceraldehyde 3-phosphate <=> 3-Phospho-D-glyceroyl phosphate. Reaction R01061 or R01063.
Step 7: 3-Phospho-D-glyceroyl phosphate <=> 3-Phospho-D-glycerate. Reaction R01512 (CBP36_18475), as in step 3 of reaction sequence 4.
Step 8: 3-Phospho-D-glycerate <=> 2-Phospho-D-glycerate. Reaction R01518 (gpmA, CBP36_02785, CBP36_15205), as in step 4 of reaction sequence 4.
Step 9: 2-Phospho-D-glycerate <=> Phosphoenolpyruvate. Reaction R00658 (CBP36_13610), as in step 5 of reaction sequence 4.
Step 10: Phosphoenolpyruvate => Pyruvate. Reaction R00200 (CBP36_18045), as in step 6 of reaction sequence 4.

Reaction sequence 12 (genes listed for only part of it)
Step 1: Glycine => L-Serine. 5,10-Methylenetetrahydrofolate + Glycine + H2O <=> Tetrahydrofolate + L-Serine (R00945, EC 2.1.2.1). Catalysed by glycine hydroxymethyltransferase: glyA (CBP36_13080).
Step 2: L-Serine => Hydroxypyruvate. Reaction R00588.
Step 3: Hydroxypyruvate => D-Glycerate. Reaction R01388.
Step 4: D-Glycerate => 2-Phospho-D-glycerate. D-Glycerate + ATP <=> 2-Phospho-D-glycerate + ADP (R08572, EC 2.7.1.165). Catalysed by glycerate 2-kinase: CBP36_04995, CBP36_10845.
Step 5: 2-Phospho-D-glycerate <=> Phosphoenolpyruvate. Reaction R00658 (CBP36_13610), as in step 5 of reaction sequence 4.
Step 6: Phosphoenolpyruvate => Oxaloacetate. Reaction R00345 (CBP36_06115), as in step 3 of reaction sequence 10.
Step 7: Oxaloacetate <=> (S)-Malate. Reaction R00342 (CBP36_06750), as in step 10 of reaction sequence 1.
Step 8: (S)-Malate => L-Malyl-CoA. Reaction R01256.
Step 9: L-Malyl-CoA <=> Glyoxylate. Reaction R00473.
Step 10: Glyoxylate => Glycine. Reaction R00588.

Reaction sequence 13 (genes listed for only part of it)
Step 1: Propanoyl-CoA => (S)-Methylmalonyl-CoA. ATP + Propanoyl-CoA + HCO3- <=> ADP + Orthophosphate + (S)-Methylmalonyl-CoA (R01859, EC 6.4.1.3). Catalysed by propionyl-CoA carboxylase alpha subunit: CBP36_09415; propionyl-CoA carboxylase beta subunit: CBP36_09410.
Step 2: (S)-Methylmalonyl-CoA => (R)-Methylmalonyl-CoA. Reaction R02765.
Step 3: (R)-Methylmalonyl-CoA <=> Succinyl-CoA (R00833, EC 5.4.99.2). Catalysed by methylmalonyl-CoA mutase: CBP36_09400.

Further reactions
* Acetyl-CoA => Malonyl-CoA. ATP + Acetyl-CoA + HCO3- <=> ADP + Orthophosphate + Malonyl-CoA (R00742, EC 6.4.1.2). Catalysed by acetyl-CoA carboxylase, biotin carboxylase subunit: CBP36_03970; acetyl-CoA carboxylase carboxyl transferase subunit alpha: CBP36_07065; acetyl-CoA carboxylase carboxyl transferase subunit beta: CBP36_14270; acetyl-CoA carboxylase biotin carboxyl carrier protein: CBP36_03965.
* (S)-3-Hydroxybutanoyl-CoA <=> Acetoacetyl-CoA. (S)-3-Hydroxybutanoyl-CoA + NAD+ <=> Acetoacetyl-CoA + NADH + H+ (R01975, EC 1.1.1.35). Catalysed by 3-hydroxyacyl-CoA dehydrogenase: CBP36_03130, CBP36_03630.
* Acetoacetyl-CoA <=> Acetyl-CoA. 2 Acetyl-CoA <=> CoA + Acetoacetyl-CoA (R00238, EC 2.3.1.16, 2.3.1.9). Catalysed by acetyl-CoA C-acetyltransferase: CBP36_00145, CBP36_00630, CBP36_09305, CBP36_10650, CBP36_11565, CBP36_12460, CBP36_16290.
* Acetoacetyl-CoA <=> (R)-3-Hydroxybutanoyl-CoA. (R)-3-Hydroxybutanoyl-CoA + NADP+ <=> Acetoacetyl-CoA + NADPH + H+ (R01977, EC 1.1.1.36). Catalysed by acetoacetyl-CoA reductase: CBP36_09320.
* (R)-3-Hydroxybutanoyl-CoA <=> Crotonoyl-CoA. (R)-3-Hydroxybutanoyl-CoA <=> Crotonoyl-CoA + H2O (R03027, EC 4.2.1.55). Catalysed by 3-hydroxybutyryl-CoA dehydratase: CBP36_00395.
* D-Fructose 1,6-bisphosphate => D-Fructose 6-phosphate. D-Fructose 1,6-bisphosphate + H2O <=> D-Fructose 6-phosphate + Orthophosphate (R00762, EC 3.1.3.11). Catalysed by fructose-1,6-bisphosphatase I: CBP36_12340.
* D-Erythrose 4-phosphate + Glycerone phosphate => Sedoheptulose 1,7-bisphosphate. Sedoheptulose 1,7-bisphosphate <=> Glycerone phosphate + D-Erythrose 4-phosphate (R01829, EC 4.1.2.13). Catalysed by fructose-bisphosphate aldolase, class II: CBP36_18025.
* D-Xylulose 5-phosphate <=> D-Ribulose 5-phosphate. D-Ribulose 5-phosphate <=> D-Xylulose 5-phosphate (R01529, EC 5.1.3.1). Catalysed by ribulose-phosphate 3-epimerase: CBP36_17575.
* Hydrogen peroxide => Oxygen. 2 Hydrogen peroxide <=> Oxygen + 2 H2O (R00009, EC 1.11.1.6). Catalysed by catalase: CBP36_14495.
* Acetate => Acetyl-CoA. ATP + Acetate + CoA <=> AMP + Diphosphate + Acetyl-CoA (R00235, EC 6.2.1.1). Catalysed by acetyl-CoA synthetase: CBP36_08105.
* Propanoyl-CoA => Propenoyl-CoA. Electron-transferring flavoprotein + Propanoyl-CoA <=> Reduced electron-transferring flavoprotein + Propenoyl-CoA (R04432, EC 1.3.8.1). Catalysed by butyryl-CoA dehydrogenase: CBP36_16280.
* 3-Oxopropanoate => Acetyl-CoA. 3-Oxopropanoate + CoA + NAD+ <=> Acetyl-CoA + CO2 + NADH + H+ (R00705, EC 1.2.1.18, 1.2.1.27). Catalysed by malonate-semialdehyde dehydrogenase (acetylating) / methylmalonate-semialdehyde dehydrogenase: CBP36_09180, CBP36_13035.
* 3-Oxopropanoate => Acetyl-CoA. 3-Oxopropanoate + CoA + NADP+ <=> Acetyl-CoA + CO2 + NADPH + H+ (R00706, EC 1.2.1.18). Catalysed by malonate-semialdehyde dehydrogenase (acetylating) / methylmalonate-semialdehyde dehydrogenase: CBP36_09180, CBP36_13035.
* 2-Dehydro-3-deoxy-6-phospho-D-gluconate <=> D-Glyceraldehyde 3-phosphate + Pyruvate (R05605, EC 4.1.2.14). Catalysed by 2-dehydro-3-deoxyphosphogluconate aldolase / (4S)-4-hydroxy-2-oxoglutarate aldolase: CBP36_03715.
* D-Ribose 5-phosphate <=> 5-Phospho-alpha-D-ribose 1-diphosphate. ATP + D-Ribose 5-phosphate <=> AMP + 5-Phospho-alpha-D-ribose 1-diphosphate (R01049, EC 2.7.6.1). Catalysed by ribose-phosphate pyrophosphokinase: CBP36_09740.
* 2-Oxoglutarate <=> L-Glutamate. L-Glutamate + NADP+ + H2O <=> 2-Oxoglutarate + Ammonia + NADPH + H+ (R00248, EC 1.4.1.3). Catalysed by glutamate dehydrogenase (NAD(P)+): CBP36_00775.
* Pyruvate => Acetyl-CoA. Pyruvate + CoA + NAD+ <=> Acetyl-CoA + CO2 + NADH + H+ (R00209, EC 1.2.1.104). Catalysed by pyruvate dehydrogenase E1 component: CBP36_09815; dihydrolipoyl dehydrogenase: CBP36_08825, CBP36_09805, CBP36_10210; pyruvate dehydrogenase E2 component (dihydrolipoyllysine-residue acetyltransferase): CBP36_09810.
* Succinate semialdehyde <=> 4-Hydroxybutanoic acid. 4-Hydroxybutanoic acid + NAD+ <=> Succinate semialdehyde + NADH + H+ (R01644, EC 1.1.1.61). Catalysed by 4-hydroxybutyrate dehydrogenase: CBP36_11490; 4-hydroxybutyrate dehydrogenase / sulfolactaldehyde 3-reductase: CBP36_00930.
* Butanoyl-CoA => Crotonoyl-CoA. Butanoyl-CoA + FAD <=> FADH2 + Crotonoyl-CoA (R01175, EC 1.3.8.1). Catalysed by butyryl-CoA dehydrogenase: CBP36_16280.
* (S)-3-Hydroxybutanoyl-CoA <=> Acetoacetyl-CoA. (S)-3-Hydroxybutanoyl-CoA + NADP+ <=> Acetoacetyl-CoA + NADPH + H+ (R01976, EC 1.1.1.157). Catalysed by 3-hydroxybutyryl-CoA dehydrogenase: CBP36_02560, CBP36_11390, CBP36_16205.
* 2-Oxoglutarate => Succinyl-CoA. 2-Oxoglutarate + CoA + NAD+ <=> Succinyl-CoA + CO2 + NADH + H+ (R08549, EC 1.2.1.105). Catalysed by 2-oxoglutarate dehydrogenase E1 component: CBP36_08815; dihydrolipoyl dehydrogenase: CBP36_08825, CBP36_09805, CBP36_10210; 2-oxoglutarate dehydrogenase E2 component (dihydrolipoamide succinyltransferase): CBP36_08820.
* L-Serine => Ammonia + Pyruvate. L-Serine <=> Pyruvate + Ammonia (R00220, EC 4.3.1.17, 4.3.1.19). Catalysed by L-serine dehydratase: CBP36_07415; threonine dehydratase: CBP36_03570.
* Formate => CO2. Formate + NAD+ <=> H+ + CO2 + NADH (R00519, EC 1.17.1.9). Catalysed by formate dehydrogenase major subunit: CBP36_04715, CBP36_04745; formate dehydrogenase iron-sulfur subunit: CBP36_04750; formate dehydrogenase subunit gamma: CBP36_04760; formate dehydrogenase beta subunit: CBP36_04710.
* Formaldehyde => Formate. S-Formylglutathione + H2O <=> Formate + Glutathione (R00527, EC 3.1.2.12). Catalysed by S-formylglutathione hydrolase: CBP36_06705.
* Formaldehyde => Formate. S-(Hydroxymethyl)glutathione + NAD+ <=> S-Formylglutathione + NADH + H+ (R06983, EC 1.1.1.284). Catalysed by S-(hydroxymethyl)glutathione dehydrogenase / alcohol dehydrogenase: CBP36_06710.
* Links beta-D-Glucose and D-Glucono-1,5-lactone. beta-D-Glucose + NAD+ <=> D-Glucono-1,5-lactone + NADH + H+ (R01520, EC 1.1.1.47). Catalysed by glucose 1-dehydrogenase: CBP36_09515.
* D-Glucono-1,5-lactone => D-Gluconic acid. D-Glucono-1,5-lactone + H2O <=> D-Gluconic acid (R01519, EC 3.1.1.17). Catalysed by gluconolactonase: CBP36_06330.
* Links beta-D-Glucose and D-Glucono-1,5-lactone. beta-D-Glucose + NADP+ <=> D-Glucono-1,5-lactone + NADPH + H+ (R01521, EC 1.1.1.47). Catalysed by glucose 1-dehydrogenase: CBP36_09515.

Name of this pathway: Carbon metabolism - Acidovorax carolinensis P4
KEGG pathway acip01200
Class: Pathway map

Carbon metabolism is the most basic aspect of life. This map presents an overall view of central carbon metabolism, where the number of carbons is shown for each compound denoted by a circle, excluding a cofactor (CoA, CoM, THF, or THMPT) that is replaced by an asterisk. The map contains carbon utilization pathways of glycolysis (map00010), pentose phosphate pathway (map00030), and citrate cycle (map00020), and six known carbon fixation pathways (map00710 and map00720) as well as some pathways of methane metabolism (map00680). The six carbon fixation pathways are: (1) reductive pentose phosphate cycle (Calvin cycle) in plants and cyanobacteria that perform oxygenic photosynthesis, (2) reductive citrate cycle in photosynthetic green sulfur bacteria and some chemolithoautotrophs, (3) 3-hydroxypropionate bi-cycle in photosynthetic green nonsulfur bacteria, two variants of 4-hydroxybutyrate pathways in Crenarchaeota called (4) hydroxypropionate-hydroxybutyrate cycle and (5) dicarboxylate-hydroxybutyrate cycle, and (6) reductive acetyl-CoA pathway in methanogenic bacteria.

Modules complete in this genome
* Serine biosynthesis, glycerate-3P => serine (M00020)
* Cysteine biosynthesis, serine => cysteine (M00021)
* Citrate cycle, first carbon oxidation, oxaloacetate => 2-oxoglutarate (M00010)
* Citrate cycle, second carbon oxidation, 2-oxoglutarate => oxaloacetate (M00011)
* Glyoxylate cycle (M00012)
* Glycolysis, core module involving three-carbon compounds (M00002)
* PRPP biosynthesis, ribose-5P => PRPP (M00005)
* Pentose phosphate pathway, non-oxidative phase, fructose-6P => ribose-5P (M00007)
* Citrate cycle (TCA cycle, Krebs cycle) (M00009)
* Glycine cleavage system (M00621)
* Phosphate acetyltransferase-acetate kinase pathway, acetyl-CoA => acetate (M00579)
* CAM (Crassulacean acid metabolism), dark (M00168)
* Pyruvate oxidation, pyruvate => acetyl-CoA (M00307)
* CAM (Crassulacean acid metabolism), light (M00169)
* Methylcitrate cycle (M00982)
